Lysine degradation in Bacteroides fragilis (strain ATCC 25285 / NCTC 9343)
Subsystem of Path2Models BMID000000141444, a genome-scale metabolic model of Bacteroides fragilis (strain ATCC 25285 / NCTC 9343). It holds 4 reactions and 3 genes.
The model assigns no subsystems; reactions are grouped by the KEGG pathway of their KEGG reaction, so a group may be only a fragment of its pathway. Arrows are two-way because the pipeline did not curate directions.

reaction | equation | compartment | EC | gene rule | PMID
MNXR4761_i: N6-(L-1,3-Dicarboxypropyl)-L-lysine:NAD+ oxidoreductase (L-lysine-forming) | H2O + L-saccharopine + NAD(+) <-> H(+) + NADH(2-) + 2-oxoglutarate + L-lysinium(1+) | intracellular | 1.5.1.7 | BF1182 | -
MNXR4762_i: N6-(L-1,3-Dicarboxypropyl)-L-lysine:NADP+ oxidoreductase (L-lysine-forming) | H2O + L-saccharopine + NADP(+) <-> H(+) + 2-oxoglutarate + NADPH + L-lysinium(1+) | intracellular | 1.5.1.7, 1.5.1.8 | BF1182 | -
MNXR3345_i: L-Lysine 2,3-aminomutase | L-lysinium(1+) <-> (3S)-3,6-diammoniohexanoate | intracellular | 5.4.3.2 | BF3383 | -
MNXR15077_i: Glutaryl-CoA:dihydrolipoamide S-succinyltransferase | dihydrolipoylprotein + glutaryl-CoA(5-) <-> CoA + [Dihydrolipoyllysine-residue succinyltransferase] S-glutaryldihydrolipoyllysine | intracellular | 2.3.1.61 | BF1635 | -

Genes: BF1182, BF3383, BF1635